One subsystem of EMBL GEMs Agrobacterium fabrum str C58, a genome-scale metabolic model of Agrobacterium fabrum str C58: 9 reactions and 14 genes.
The model file names no subsystems; reactions are grouped by the subsystem or pathway that their identifiers have in BiGG, VMH, KEGG or MetaCyc, so a group may be only a fragment of its pathway.

1. Alanine racemase, EC 5.1.1.1
   L-Alanine ⇌ D-Alanine  (cytosol)
   Genes: NP_354104.1 or NP_357313.1

2. D-Amino acid dehydrogenase, EC 1.4.99.1
   D-Alanine + FAD + H2O → FADH2 + Ammonium + Pyruvate  (cytosol)
   Genes: NP_357312.1

3. L-alanine transaminase, EC 2.6.1.2
   2-Oxoglutarate + L-Alanine ⇌ L-Glutamate + Pyruvate  (cytosol)
   Genes: NP_353266.2 or NP_354584.2

4. Aspartate transaminase, EC 2.6.1.1
   2-Oxoglutarate + L-Aspartate ⇌ L-Glutamate + Oxaloacetate  (cytosol)
   Genes: NP_353559.2 or NP_354340.1 or NP_354830.1 or NP_355155.1 or NP_357387.1

5. E L-alanine-alpha-keto acid aminotransferase, EC 2.6.1.12
   L-Alanine + Oxaloacetate ⇌ L-Aspartate + Pyruvate  (cytosol)
   Genes: NP_357387.1

6. L-aspartate oxidase, EC 1.4.3.2
   L-Aspartate + H2O + O2 → Hydrogen peroxide + Ammonium + Oxaloacetate  (cytosol)
   Genes: NP_356549.1

7. L-aspartase, EC 4.3.1.1
   L-Aspartate → Fumarate + Ammonium  (cytosol)
   Genes: NP_356829.1

8. L-asparaginase, EC 3.5.1.38
   L-Asparagine + H2O → L-Aspartate + Ammonium  (cytosol)
   Genes: NP_356831.1 or NP_357553.2

9. L-asparaginase, EC 3.5.1.38
   L-Asparagine + H2O → L-Aspartate + Ammonium  (periplasm)

Subsystem: Alanine and Aspartate Metabolism